Pathway: O-Antigen nucleotide sugar biosynthesis - Stenotrophomonas sp. ASS1
KEGG pathway stes00541
Organism: Stenotrophomonas sp. ASS1 (Prokaryotes > Bacteria > other Gammaproteobacteria > Stenotrophomonas)
Projected from a reference pathway through KEGG orthologs, so not all of it need apply to this organism.
Class: Metabolism > Glycan biosynthesis and metabolism

CMP-KDO biosynthesis, ribulose-5P => CMP-KDO (module M00063, complete in this genome)
(1) D-Ribulose 5-phosphate <=> D-Arabinose 5-phosphate. D-Arabinose 5-phosphate <=> D-Ribulose 5-phosphate (R01530, EC 5.3.1.13). Catalysed by arabinose-5-phosphate isomerase: MG068_04785.
(2) D-Arabinose 5-phosphate => 3-Deoxy-D-manno-octulosonate 8-phosphate. 3-Deoxy-D-manno-octulosonate 8-phosphate + Orthophosphate <=> Phosphoenolpyruvate + D-Arabinose 5-phosphate + H2O (R03254, EC 2.5.1.55). Catalysed by 2-dehydro-3-deoxyphosphooctonate aldolase (KDO 8-P synthase): MG068_07360.
(3) 3-Deoxy-D-manno-octulosonate 8-phosphate => 3-Deoxy-D-manno-octulosonate. 3-Deoxy-D-manno-octulosonate 8-phosphate + H2O <=> 3-Deoxy-D-manno-octulosonate + Orthophosphate (R03350, EC 3.1.3.45). Catalysed by 3-deoxy-D-manno-octulosonate 8-phosphate phosphatase (KDO 8-P phosphatase): MG068_04780.
(4) 3-Deoxy-D-manno-octulosonate => CMP-3-deoxy-D-manno-octulosonate. CTP + 3-Deoxy-D-manno-octulosonate <=> Diphosphate + CMP-3-deoxy-D-manno-octulosonate (R03351, EC 2.7.7.38). Catalysed by 3-deoxy-manno-octulosonate cytidylyltransferase (CMP-KDO synthetase): kdsB (MG068_07045).

dTDP-L-Rha biosynthesis, Glc-1P => dTDP-L-Rha (module M00793, complete in this genome)
(1) D-Glucose 1-phosphate => dTDP-glucose. dTTP + D-Glucose 1-phosphate <=> Diphosphate + dTDP-glucose (R02328, EC 2.7.7.24). Catalysed by glucose-1-phosphate thymidylyltransferase: rfbA (MG068_02575).
(2) dTDP-glucose => dTDP-4-oxo-6-deoxy-D-glucose. dTDP-glucose <=> dTDP-4-oxo-6-deoxy-D-glucose + H2O (R06513, EC 4.2.1.46). Catalysed by dTDP-glucose 4,6-dehydratase: rfbB (MG068_02570).
(3) dTDP-4-oxo-6-deoxy-D-glucose <=> dTDP-4-dehydro-beta-L-rhamnose (R06514, EC 5.1.3.13). Catalysed by dTDP-4-dehydrorhamnose 3,5-epimerase: rfbC (MG068_02580).
(4) dTDP-4-dehydro-beta-L-rhamnose => dTDP-L-rhamnose. dTDP-L-rhamnose + NADP+ <=> dTDP-4-dehydro-beta-L-rhamnose + NADPH + H+ (R02777, EC 1.1.1.133). Catalysed by dTDP-4-dehydrorhamnose reductase: rfbD (MG068_02585).

UDP-GalNAcA biosynthesis, UDP-GlcNAc => UDP-GalNAcA (module M01036, partly present)
(1) UDP-N-acetyl-alpha-D-glucosamine => UDP-N-acetyl-2-amino-2-deoxy-D-glucuronate. UDP-N-acetyl-alpha-D-glucosamine + 2 NAD+ + H2O <=> UDP-N-acetyl-2-amino-2-deoxy-D-glucuronate + 2 NADH + 2 H+ (R00421, EC 1.1.1.136). Catalysed by UDP-N-acetyl-D-glucosamine/UDP-N-acetyl-D-galactosamine dehydrogenase: MG068_07270.
(2) UDP-N-acetyl-2-amino-2-deoxy-D-glucuronate <=> UDP-N-acetyl-D-galactosaminuronic acid. Reaction R08706. No gene is listed for this step.
(3) From the substrate of step 1: UDP-N-acetyl-alpha-D-glucosamine => UDP-N-acetyl-D-galactosamine. Reaction R00418. No gene is listed for this step.
(4) UDP-N-acetyl-D-galactosamine => UDP-N-acetyl-D-galactosaminuronic acid. UDP-N-acetyl-D-galactosamine + 2 NAD+ + H2O <=> UDP-N-acetyl-D-galactosaminuronic acid + 2 NADH + 2 H+ (R06894, EC 1.1.1.-). Catalysed by UDP-N-acetyl-D-glucosamine/UDP-N-acetyl-D-galactosamine dehydrogenase: MG068_07270.

Further reactions
- UDP-glucose => UDP-glucuronate. UDP-glucose + H2O + 2 NAD+ <=> UDP-glucuronate + 2 NADH + 2 H+ (R00286, EC 1.1.1.22). Catalysed by UDPglucose 6-dehydrogenase: MG068_13545.
- dTDP-4-oxo-6-deoxy-D-glucose => dTDP-4-amino-4,6-dideoxy-D-galactose. dTDP-4-amino-4,6-dideoxy-D-galactose + 2-Oxoglutarate <=> dTDP-4-oxo-6-deoxy-D-glucose + L-Glutamate (R04438, EC 2.6.1.59). Catalysed by dTDP-4-amino-4,6-dideoxygalactose transaminase: MG068_02540.
- UDP-N-acetyl-alpha-D-glucosamine <=> UDP-N-acetyl-D-mannosamine (R00420, EC 5.1.3.14). Catalysed by UDP-N-acetylglucosamine 2-epimerase (non-hydrolysing): MG068_02850.
- D-Mannose 1-phosphate <=> GDP-mannose. GTP + D-Mannose 1-phosphate <=> Diphosphate + GDP-mannose (R00885, EC 2.7.7.13). Catalysed by mannose-1-phosphate guanylyltransferase / mannose-6-phosphate isomerase: MG068_02590.
- D-Glucose 1-phosphate <=> UDP-glucose. UTP + D-Glucose 1-phosphate <=> Diphosphate + UDP-glucose (R00289, EC 2.7.7.9). Catalysed by UTP--glucose-1-phosphate uridylyltransferase: galU (MG068_08825).
- N-Acetyl-alpha-D-glucosamine 1-phosphate => UDP-N-acetyl-alpha-D-glucosamine. UTP + N-Acetyl-alpha-D-glucosamine 1-phosphate <=> Diphosphate + UDP-N-acetyl-alpha-D-glucosamine (R00416, EC 2.7.7.23). Catalysed by bifunctional UDP-N-acetylglucosamine pyrophosphorylase / glucosamine-1-phosphate N-acetyltransferase: glmU (MG068_18145).

Modules complete in this genome
- CMP-KDO biosynthesis, ribulose-5P => CMP-KDO (M00063)
- dTDP-L-Rha biosynthesis, Glc-1P => dTDP-L-Rha (M00793)
